KBase model GCF_000165465.1: Folate biosynthesis
Organism: Halanaerobium praevalens DSM 2228
7 reactions and 4 genes.
The model file names no subsystems; reactions are grouped by the subsystem or pathway that their identifiers have in BiGG, VMH, KEGG or MetaCyc, so a group may be only a fragment of its pathway.

reaction | equation | compartment | EC | gene rule | PMID
Dihydroneopterin triphosphate pyrophosphatase | H2O + 7,8-Dihydroneopterin 3'-triphosphate -> PPi + 2 H+ + Dihydroneopterin phosphate | cytosol | 3.6.1.-, 3.6.1.67 | HPRAE_RS05445 | -
Dihydroneopterin monophosphate dephosphorylase | H2O + Dihydroneopterin phosphate -> Phosphate + Dihydroneopterin | cytosol | 3.6.1.- | HPRAE_RS05445 | -
2-amino-4-hydroxy-6-(D-erythro-1,2,3-trihydroxypropyl)-7,8-dihydropteridine glycolaldehyde-lyase | Dihydroneopterin -> Glycolaldehyde + 6-hydroxymethyl dihydropterin | cytosol | 4.1.2.25 | - | -
2-amino-4-hydroxy-6-hydroxymethyl-7,8-dihydropteridine:4-aminobenzoate 2-amino-4-hydroxydihydropteridine-6-methenyltransferase | ABEE + 6-hydroxymethyl dihydropterin -> H2O + Dihydropteroate | cytosol | 2.5.1.15 | - | -
7,8-dihydropteroate:L-glutamate ligase (ADP-forming) | ATP + L-Glutamate + Dihydropteroate -> ADP + Phosphate + H+ + Dihydrofolate | cytosol | 6.3.2.12, 6.3.2.17 | HPRAE_RS06405 | -
2-Amino-4-hydroxy-6-(erythro-1,2,3-trihydroxypropyl) dihydropteridine triphosphate phosphohydrolase (alkaline optimum) | 3 H2O + 7,8-Dihydroneopterin 3'-triphosphate -> 3 Phosphate + 3 H+ + Dihydroneopterin | cytosol | 3.1.3.1 | HPRAE_RS02035 and HPRAE_RS02020 | -
Tetrahydrofolate:L-glutamate gamma-ligase (ADP-forming) | ATP + L-Glutamate + Tetrahydrofolate -> ADP + Phosphate + H+ + THF-L-glutamate | cytosol | 6.3.2.17 | HPRAE_RS06405 | -

Genes: HPRAE_RS05445, HPRAE_RS02035, HPRAE_RS02020, HPRAE_RS06405